Lipoic acid metabolism in Psychroflexus torquis (strain ATCC 700755 / ACAM 623)
Subsystem of Path2Models BMID000000142703, a genome-scale metabolic model of Psychroflexus torquis (strain ATCC 700755 / ACAM 623). It holds 6 reactions and 3 genes.
The model assigns no subsystems; reactions are grouped by the KEGG pathway of their KEGG reaction, so a group may be only a fragment of its pathway. Arrows are two-way because the pipeline did not curate directions.

- AMP + a [lipoyl-carrier protein] N6-lipoyl-L-lysine <-> lipoyl-AMP(1-) + apoprotein in the intracellular. R07771 (EC 2.7.7.63), encoded by P700755_002946.
- H(+) + lipoate + ATP <-> diphosphate(3-) + lipoyl-AMP(1-) in the intracellular. ATP:lipoate adenylyltransferase (EC 2.7.7.63), encoded by P700755_002946.
- holo-[acyl-carrier protein] + a [lipoyl-carrier protein] N6-lipoyl-L-lysine <-> Lipoyl-[acp] + apoprotein in the intracellular. lipoyl-[acp]:protein N6-lipoyltransferase (EC 2.3.1.181), encoded by P700755_000853.
- 2 5'-deoxyadenosine + 2 L-methionine zwitterion + Lipoyl-[acp] <-> 2 S-adenosyl-L-methionine + 2 a sulfur acceptor + octanoyl-[acyl-carrier protein] in the intracellular. octanoyl-[acp]:sulfur sulfurtransferase (EC 2.8.1.8), encoded by P700755_000106.
- 2 5'-deoxyadenosine + 2 L-methionine zwitterion + a [lipoyl-carrier protein] N6-lipoyl-L-lysine <-> 2 S-adenosyl-L-methionine + Protein N6-(octanoyl)lysine + 2 a sulfur acceptor in the intracellular. protein N6-(octanoyl)lysine:sulfur sulfurtransferase (EC 2.8.1.8), encoded by P700755_000106.
- apoprotein + octanoyl-[acyl-carrier protein] <-> Protein N6-(octanoyl)lysine + holo-[acyl-carrier protein] in the intracellular. octanoyl-[acp]:protein N6-octanoyltransferase (EC 2.3.1.181), encoded by P700755_000853.